Butanoate metabolism in Halomonas pantelleriensis AAP
Subsystem of EMBL GEMs Halomonas pantelleriensis AAP, a genome-scale metabolic model of Halomonas pantelleriensis AAP. It holds 3 reactions and 3 genes.
The model file names no subsystems; reactions are grouped by the subsystem or pathway that their identifiers have in BiGG, VMH, KEGG or MetaCyc, so a group may be only a fragment of its pathway.

1. R R  butanediol dehydrogenase, EC 1.1.1.4
   NAD+ + R R 2 3 Butanediol ⇌ H+ + NADH + R Acetoin  (cytosol)
   Genes: WP_089656463.1

2. Acetoin dehydrogenase, EC 1.1.1.303
   NAD+ + R Acetoin → H+ + NADH + Diacetyl  (cytosol)
   Genes: WP_089656986.1

3. HCO3 equilibration reaction, EC 4.2.1.1
   CO2 + H2O ⇌ H+ + Bicarbonate  (cytosol)
   Genes: WP_089656728.1 (can also be spontaneous)